One subsystem of Agrobacterium tumefaciens str. C58 SEED model (migp11/consistency-analysis), a genome-scale metabolic model of Agrobacterium fabrum str. C58: 4 reactions and 6 genes.

reaction | equation | compartment | EC | gene rule | PMID
dTTP:alpha-D-glucose-1-phosphate thymidylyltransferase | Glucose-1-phosphate + TTP <-> PPi + dTDPglucose | cytosol | 2.7.7.24 | peg.2948 | -
dTDPglucose 4,6-hydro-lyase | dTDPglucose -> H2O + dTDP-4-oxo-6-deoxy-D-glucose | cytosol | 4.2.1.46 | (peg.2950) or (peg.3478) | -
dTDP-4-dehydro-6-deoxy-D-glucose 3,5-epimerase | dTDP-4-oxo-6-deoxy-D-glucose <-> dTDP-4-oxo-L-rhamnose | cytosol | 5.1.3.13 | (peg.2951) or (peg.4562) | -
dTDP-6-deoxy-L-mannose:NADP+ 4-oxidoreductase | NADP + dTDP-rhamnose <-> NADPH + H+ + dTDP-4-oxo-L-rhamnose | cytosol | 1.1.1.133 | peg.2949 | -

Genes: peg.2948, peg.2950, peg.3478, peg.2951, peg.4562, peg.2949

Subsystem: dTDP-rhamnose synthesis